One subsystem of 1313.14091 (emmamglass/ProbioticsAndWomensHealth), a genome-scale metabolic model of an organism or community that the file does not name: 9 reactions and 12 genes.
The model file names no subsystems; reactions are grouped by the subsystem or pathway that their identifiers have in BiGG, VMH, KEGG or MetaCyc, so a group may be only a fragment of its pathway.
Identifiers like spd:SPD_0622 are KEGG genes, often of other species, which seem to stand in for this genome's matching genes.

- Toxopyrimidine + 4-Methyl-5--2-hydroxyethyl-thiazole => Thiamin + H2O in the cytosol. Thiamin Hydrolase (EC 3.5.99.2), encoded by spd:SPD_0622 or spv:SPH_0809.
- ATP + Thiamin <=> AMP + TPP + H+ in the cytosol. Thiamine Pyrophosphokinase (EC 2.7.6.2), encoded by spx:SPG_1883.
- H2O + TPP <=> Phosphate + H+ + Thiamine phosphate in the cytosol. Thiamin Diphosphate Phosphohydrolase (EC 3.6.1.15), encoded by spx:SPG_1885 or psuu:Psuf_007680 or ert:EUR_27860.
- Thiamine phosphate + H2O => Phosphate + H+ + Thiamin in the cytosol. Rxnqt-4191.D (EC 3.1.3.-, 3.1.3.100, 3.1.3.2), encoded by spx:SPG_1885 or psuu:Psuf_007680 or ert:EUR_27860.
- 4-Amino-2-methyl-5-diphosphomethylpyrimidine + H+ + 4-Methyl-5--2-phosphoethyl-thiazole <=> PPi + Thiamine phosphate in the cytosol. Tmp-Ppase (EC 2.5.1.3), encoded by spn:SP_0718 or sjj:SPJ_0665.
- ADP + Thiamine phosphate => ATP + Thiamin in the cytosol. ATP:thiamine phosphotransferase (EC 2.7.1.89), encoded by zal:AZF00_06200.
- ATP + 4-Methyl-5--2-hydroxyethyl-thiazole <=> 4-Methyl-5--2-phosphoethyl-thiazole + ADP + H+ in the cytosol. Hydroxyethylthiazole Kinase (EC 2.7.1.50), encoded by spv:SPH_0811 or spv:SPH_0804.
- ATP + Toxopyrimidine <=> ADP + H+ + 4-Amino-5-phosphomethyl-2-methylpyrimidine in the cytosol. Hydroxymethylpyrimidine Kinase (Phosphorylating) (EC 2.7.1.49), encoded by spv:SPH_0813.
- 4-Amino-5-phosphomethyl-2-methylpyrimidine + ATP <=> ADP + 4-Amino-2-methyl-5-diphosphomethylpyrimidine in the cytosol. Hydroxymethylpyrimidine Phosphokinase (EC 2.7.4.7), encoded by spv:SPH_0813.

Genes: spd:SPD_0622, spv:SPH_0809, spv:SPH_0811, spv:SPH_0804, spx:SPG_1885, psuu:Psuf_007680, ert:EUR_27860, spn:SP_0718, sjj:SPJ_0665, zal:AZF00_06200, spx:SPG_1883, spv:SPH_0813

Subsystem: Thiamine metabolism